Path2Models BMID000000140304: Reactions with no subsystem (part 2 of 6)
Organism: Granulibacter bethesdensis (strain ATCC BAA-1260 / CGDNIH1)
775 reactions and 501 genes.

- H2O + arsenite(1-) + an oxidized glutaredoxin <-> a reduced glutaredoxin + arsenate(2-) in the intracellular. MNXR24028_i (EC 1.20.4.1), encoded by MetaCyc_GHON_191_MONOMER.
- H2O + S-(2-hydroxyacyl)glutathione <-> glutathione + 2-hydroxy carboxylate in the intracellular. S-(2-Hydroxyacyl)glutathione hydrolase (EC 3.1.2.6), encoded by MetaCyc_GHON_464_MONOMER.
- elemental sulfur + glutathione <-> S-sulfanylglutathionate(1-) in the intracellular. MNXR24790_i, no gene assigned.
- 2 H(+) + 2 S-sulfanylglutathionate(1-) <-> bisorganyltrisulfane + hydrogen sulfide in the intracellular. MNXR37333_i, no gene assigned.
- 2 H(+) + 2 a reduced c-type cytochrome + elemental sulfur <-> 2 ferricytochrome c + hydrogen sulfide in the intracellular. MNXR63457_i (EC 1.8.2.3), encoded by MetaCyc_GHON_1432_MONOMER.
- 2 H2O + 4 ferricytochrome c <-> 4 a reduced c-type cytochrome + dioxygen in the intracellular. MNXR61914_i (EC 1.9.3.1), encoded by MetaCyc_GHON_2300_MONOMER or MetaCyc_GHON_2308_MONOMER or MetaCyc_GHON_2309_MONOMER.
- 2 a reduced c-type cytochrome + L-glutamine residue <-> an ubiquinol + 2 ferricytochrome c in the intracellular. MNXR61449_i (EC 1.10.2.2), no gene assigned.
- a reduced electron-transfer flavoprotein + L-glutamine residue <-> an ubiquinol + an oxidized electron-transfer flavoprotein in the intracellular. MNXR61470_i (EC 1.5.5.1), encoded by MetaCyc_GHON_551_MONOMER.
- 8 H(+) + 2 H2O + 2 L-glutamine residue <-> 8 H(+) + 2 an ubiquinol + dioxygen in the intracellular. MNXR63907_i (EC 1.10.3.10), encoded by MetaCyc_GHON_1310_MONOMER or MetaCyc_GHON_1311_MONOMER or MetaCyc_GHON_1312_MONOMER or MetaCyc_GHON_1313_MONOMER.
- succinate(2-) + L-glutamine residue <-> an ubiquinol + fumarate(2-) in the intracellular. MNXR64189_i (EC 1.3.5.1), encoded by MetaCyc_GHON_2128_MONOMER.
- 4 H(+) + 2 H2O + 2 L-glutamine residue <-> 4 H(+) + 2 an ubiquinol + dioxygen in the intracellular. MNXR63906_i (EC 1.10.3.-), no gene assigned.
- nicotine N(1')-oxide + H2O + NADP(+) <-> (S)-nicotine + dioxygen + NADPH in the intracellular. MNXR12304_i (EC 1.14.13.8), encoded by MetaCyc_GHON_1872_MONOMER.
- H2O + N,N-dimethylaniline N-oxide + NADP(+) <-> H(+) + dioxygen + N,N-dimethylaniline + NADPH in the intracellular. N,N-dimethylaniline,NADPH:oxygen oxidoreductase(N-oxide-forming) (EC 1.14.13.8), encoded by MetaCyc_GHON_1872_MONOMER.
- H(+) + 2-hydroxy-5-carboxymuconate-6-semialdehyde <-> 3,4-dihydroxybenzoate + dioxygen in the intracellular. MNXR21085_i, no gene assigned.
- H(+) + 2-iminoacetate + hydrogen peroxide <-> glycine + dioxygen in the intracellular. MNXR22261_i (EC 1.4.3.19), encoded by MetaCyc_GHON_83_MONOMER.
- H(+) + glycine + succinyl-CoA <-> CoA + CO(2) + 5-aminolevulinate in the intracellular. MNXR61836_i (EC 2.3.1.37), encoded by MetaCyc_GHON_315_MONOMER.
- H(+) + 3-methyl-2-oxobutanoate <-> CO(2) + isobutyraldehyde in the intracellular. MNXR22886_i (EC 4.1.1.72), encoded by MetaCyc_GHON_1518_MONOMER.
- H(+) + NADH(2-) + isobutyraldehyde <-> isobutanol + NAD(+) in the intracellular. MNXR22890_i (EC 1.1.1.1), encoded by MetaCyc_GHON_100_MONOMER.
- 3 H(+) + 2 NADH(2-) + L-histidine zwitterion <-> L-histidinol(1+) + H2O + 2 NAD(+) in the intracellular. L-Histidinol:NAD+ oxidoreductase (EC 1.1.1.23), encoded by MetaCyc_GHON_1060_MONOMER.
- H2O + fatty aldehyde + NAD(+) <-> 2 H(+) + NADH(2-) + a straight chain 2,3,4-saturated fatty acid in the intracellular. MNXR64148_i (EC 1.2.1.-), encoded by MetaCyc_GHON_1050_MONOMER.
- diphosphate(3-) + AMP + a straight chain 2,3,4-saturated fatty acyl CoA <-> CoA + ATP + a straight chain 2,3,4-saturated fatty acid in the intracellular. MNXR64149_i (EC 6.2.1.-), encoded by MetaCyc_GHON_811_MONOMER.
- H2O + octanal + NAD(+) <-> 2 H(+) + NADH(2-) + octanoate in the intracellular. MNXR20704_i (EC 1.2.1.3), encoded by MetaCyc_GHON_1050_MONOMER.
- phytenal: C20H38O + NAD(+) + H2O <-> phytenate: C20H37O2 + NADH(2-) + 2 H(+) in the intracellular. RXN66-479, encoded by MetaCyc_GHON_1050_MONOMER.
- CoA + (S)-3-methyl-2-oxovalerate + NAD(+) <-> NADH(2-) + CO(2) + 2-methylbutanoyl-CoA in the intracellular. (S)-3-methyl-2-oxopentanoate:NAD+ 2-oxidoreductase (CoA-methylbutanoylating) (EC 1.2.1.-, 1.2.1.25), encoded by MetaCyc_GHON_2116_MONOMER.
- 2-methylbutanoyl-CoA + an [apo BCAA dehydrogenase E2 protein] N6-dihydrolipoyl-L-lysine <-> [lipoamide acyltransferase] N6-S-[2-methylbutanoyl]dihydrolipoyl-L-lysine + CoA in the intracellular. MNXR37192_i (EC 2.3.1.168), no gene assigned.
- (S)-3-methyl-2-oxovalerate + an [apo BCAA dehydrogenase E2 protein] N6-lipoyl-L-lysine <-> [lipoamide acyltransferase] N6-S-[2-methylbutanoyl]dihydrolipoyl-L-lysine + CO(2) in the intracellular. MNXR20554_i (EC 1.2.4.4), no gene assigned.
- CO(2) + NH4(+) + an L-amino acid <-> N-carbamoyl-L-amino acid + H2O in the intracellular. N-carbamoyl-L-amino acid amidohydrolase (EC 3.5.1.87), encoded by MetaCyc_GHON_317_MONOMER.
- 2 H(+) + 2-Methyl-4-amino-5-hydroxymethylpyrimidine diphosphate + 2-(2-carboxy-4-methylthiazol-5-yl)ethyl phosphate <-> diphosphate(3-) + CO(2) + thiamine(1+) monophosphate(2-) in the intracellular. MNXR62640_i (EC 2.5.1.3), encoded by MetaCyc_GHON_1119_MONOMER.
- 2 H(+) + 2-Methyl-4-amino-5-hydroxymethylpyrimidine diphosphate + (R,Z)- 2-(2-carboxy-4-methylthiazol-5(2H)-ylidene)ethyl phosphate <-> diphosphate(3-) + CO(2) + thiamine(1+) monophosphate(2-) in the intracellular. MNXR62641_i (EC 2.5.1.3), encoded by MetaCyc_GHON_1119_MONOMER.
- 2 H(+) + urea-1-carboxylate + ADP + phosphate <-> urea + CO(2) + H2O + ATP in the intracellular. MNXR11510_i (EC 6.3.4.6), encoded by MetaCyc_GHON_1786_MONOMER.
- 2-Hydroxymuconate semialdehyde + CO(2) <-> H(+) + H(+) + 2-hydroxy-5-carboxymuconate-6-semialdehyde in the intracellular. MNXR62231_i, no gene assigned.
- CO(2) + 2 reduced ferredoxin + succinyl-CoA <-> CoA + 2 oxidized ferredoxin + 2-oxoglutarate in the intracellular. MNXR61480_i (EC 1.2.7.3), no gene assigned.
- 2-oxoglutarate + L-lysinium(1+) <-> allysine zwitterion + L-glutamate in the intracellular. L-Lysine:2-oxoglutarate 6-aminotransferase (EC 2.6.1.36), encoded by MetaCyc_GHON_2324_MONOMER.
- ATP + an N10-formyl-tetrahydrofolate + L-glutamate <-> ADP + an N10-formyl-tetrahydrofolate + phosphate in the intracellular. MNXR37110_i (EC 6.3.2.17), no gene assigned.
- 5,10-methenyl-tetrahydropteroyl-[γ-Glu](n) + H2O <-> an N10-formyl-tetrahydrofolate in the intracellular. MNXR22733_i (EC 3.5.4.9), encoded by MetaCyc_GHON_51_MONOMER.
- ADP + an N10-formyl-tetrahydrofolate + phosphate <-> a tetrahydrofolate-glutamate + ATP + formate in the intracellular. MNXR22734_i (EC 6.3.4.3), encoded by MetaCyc_GHON_47_MONOMER.
- H2O + formyl-isoglutamine <-> formate + L-isoglutamine in the intracellular. MNXR22864_i, no gene assigned.
- H2O + formyl-L-methionyl peptide <-> H(+) + formate + methionyl peptide in the intracellular. Formyl-L-methionyl peptide amidohydrolase (EC 3.5.1.88), encoded by MetaCyc_GHON_493_MONOMER or MetaCyc_GHON_706_MONOMER.
- H(+) + formate + 5,6,7,8-tetrahydromethanopterin(3-) <-> N(5)-formyl-5,6,7,8-tetrahydromethanopterin(3-) + H2O in the intracellular. MNXR22526_i, encoded by MetaCyc_GHON_801_MONOMER.
- H(+) + formate + an oxidized electron acceptor <-> CO(2) + AH2 in the intracellular. formate:acceptor oxidoreductase (EC 1.1.99.33), encoded by MetaCyc_GHON_1982_MONOMER.
- H2O + 3-demethylubiquinol-8 + an oxidized electron acceptor <-> 5-methoxy-2-methyl-3-octaprenylhydroquinone + AH2 + dioxygen in the intracellular. MNXR62055_i (EC 1.14.-.-), encoded by MetaCyc_GHON_2187_MONOMER.
- 2 H(+) + 2-iminoacetate + 5'-deoxyadenosine + L-methionine zwitterion + 4-methylphenol + an oxidized electron acceptor <-> S-adenosyl-L-methionine + AH2 + L-tyrosine zwitterion in the intracellular. MNXR57578_i (EC 4.1.99.19), no gene assigned.
- chloroacetaldehyde + AH2 <-> 2-chloroethanol + an oxidized electron acceptor in the intracellular. MNXR62038_i (EC 1.1.99.-), encoded by MetaCyc_GHON_124_MONOMER or MetaCyc_GHON_352_MONOMER or MetaCyc_GHON_355_MONOMER or MetaCyc_GHON_665_MONOMER or MetaCyc_GHON_1969_MONOMER.
- AH2 + (2E)-3-[(3aS,4S,5R,7aS)-5-hydroxy-7a-methyl-1-oxo-octahydro-1H-inden-4-yl]prop-2-enoyl-CoA <-> 5-hydroxy-3-[(3aS,4S,5R,7aS)-7a-methyl-1,5-dioxo-octahydro-1H-inden-4-yl]propanoyl-CoA + an oxidized electron acceptor in the intracellular. MNXR62680_i (EC 1.3.99.-), no gene assigned.
- H(+) + NADPH + 3-[(3aS,4S,7aS)-7a-methyl-1,5-dioxo-octahydro-1H-inden-4-yl]propanoyl-CoA <-> 5-hydroxy-3-[(3aS,4S,5R,7aS)-7a-methyl-1,5-dioxo-octahydro-1H-inden-4-yl]propanoyl-CoA + NADP(+) in the intracellular. MNXR22342_i (EC 1.1.1.145), no gene assigned.
- H(+) + NADPH + acetoacetyl-CoA <-> (R)-3-hydroxybutanoyl-CoA(4-) + NADP(+) in the intracellular. MNXR63284_i (EC 1.1.1.36), encoded by MetaCyc_GHON_460_MONOMER or MetaCyc_GHON_2329_MONOMER.
- CoA + a poly-β-hydroxybutyrate <-> (R)-3-hydroxybutanoyl-CoA(4-) + a poly-β-hydroxybutyrate in the intracellular. MNXR63991_i (EC 2.3.1.-), encoded by MetaCyc_GHON_2044_MONOMER.
- (4S)-4-hydroxy-2,3,4,5-tetrahydro-(2S)-dipicolinate + NADPH + H(+) <-> (S)-2,3,4,5-tetrahydrodipicolinate(2-) + NADP(+) + H2O in the intracellular. RXN-14014, encoded by MetaCyc_GHON_2465_MONOMER.
- H(+) + 3-oxo-fatty acyl-CoA(4-) + NADPH <-> NADP(+) + a (3R)-3-hydroxyacyl-CoA in the intracellular. MNXR62894_i (EC 1.1.1.36), encoded by MetaCyc_GHON_460_MONOMER or MetaCyc_GHON_2329_MONOMER.
- a (3R)-3-hydroxyacyl-CoA <-> a (3S)-3-hydroxyacyl-CoA in the intracellular. MNXR20609_i (EC 5.1.2.3), no gene assigned.
- H2O + a trans-2-enoyl-CoA <-> a (3S)-3-hydroxyacyl-CoA in the intracellular. MNXR20333_i (EC 4.2.1.17, 4.2.1.74), encoded by MetaCyc_GHON_2142_MONOMER.
- H(+) + NADH(2-) + 3-oxo-fatty acyl-CoA(4-) <-> a (3S)-3-hydroxyacyl-CoA + NAD(+) in the intracellular. MNXR61444_i (EC 1.1.1.211, 1.1.1.35), encoded by MetaCyc_GHON_2142_MONOMER.
- H(+) + NADH(2-) + a crotonyl-[acp] <-> a butyryl-[acp] + NAD(+) in the intracellular. MNXR23948_i (EC 1.3.1.9), encoded by MetaCyc_GHON_229_MONOMER or MetaCyc_GHON_614_MONOMER.
- H(+) + NADPH + a crotonyl-[acp] <-> NADP(+) + a butyryl-[acp] in the intracellular. MNXR23862_i (EC 1.3.1.39), encoded by MetaCyc_GHON_246_MONOMER.
- H(+) + a butyryl-[acp] + malonyl-CoA <-> CoA + CO(2) + a 3-oxo-hexanoyl-[acp] in the intracellular. MNXR63792_i (EC 2.3.1.41), encoded by MetaCyc_GHON_31_MONOMER or MetaCyc_GHON_246_MONOMER or MetaCyc_GHON_1041_MONOMER or MetaCyc_GHON_2258_MONOMER.
- H(+) + NADPH + a 3-oxo-hexanoyl-[acp] <-> an (R)-3-hydroxyhexanoyl-[acp] + NADP(+) in the intracellular. MNXR23864_i (EC 1.1.1.100), encoded by MetaCyc_GHON_29_MONOMER or MetaCyc_GHON_57_MONOMER or MetaCyc_GHON_246_MONOMER or MetaCyc_GHON_953_MONOMER or MetaCyc_GHON_1078_MONOMER or MetaCyc_GHON_2261_MONOMER or MetaCyc_GHON_2276_MONOMER.
- H2O + a trans hex-2-enoyl-[acp] <-> an (R)-3-hydroxyhexanoyl-[acp] in the intracellular. MNXR23865_i (EC 4.2.1.59), no gene assigned.
- H(+) + β-ketovaleryl-CoA + NADPH <-> (R)-3-hydroxyvaleryl-CoA + NADP(+) in the intracellular. MNXR62624_i (EC 1.1.1.36), no gene assigned.
- 2 H(+) + riboflavin + NADPH <-> H(+) + reduced riboflavin + NADP(+) in the intracellular. reduced-riboflavin:NADP+ oxidoreductase (EC 1.5.1.30, 1.5.1.41), encoded by MetaCyc_GHON_390_MONOMER.
- a (1'-hydroxy-3',5'-dioxo-2'-(3''-oxobutanoyl)cyclohexyl)-3,5-dioxohexanethioate-[PKS-acp] + NADPH <-> a (1',5'-dihydroxy-3'-oxo-2'-(3''-oxobutanoyl)cyclohexyl)-3,5-dioxohexanethioate-[PKS-acp] + NADP(+) in the intracellular. MNXR24381_i (EC 1.3.1.-), encoded by MetaCyc_GHON_259_MONOMER.
- H(+) + NADPH + 3-oxo-docosapentaenoyl-CoA <-> NADP(+) + 3-hydroxy-docosapentaenoyl-CoA in the intracellular. MNXR62989_i (EC 1.1.1.100), encoded by MetaCyc_GHON_29_MONOMER or MetaCyc_GHON_57_MONOMER or MetaCyc_GHON_953_MONOMER or MetaCyc_GHON_1078_MONOMER or MetaCyc_GHON_2261_MONOMER or MetaCyc_GHON_2276_MONOMER.
- H(+) + NADPH + an acetoacetyl-[acp] <-> NADP(+) + a (R)-3-hydroxybutanoyl-[acp] in the intracellular. MNXR23861_i (EC 1.1.1.100), encoded by MetaCyc_GHON_29_MONOMER or MetaCyc_GHON_57_MONOMER or MetaCyc_GHON_246_MONOMER or MetaCyc_GHON_953_MONOMER or MetaCyc_GHON_1078_MONOMER or MetaCyc_GHON_2261_MONOMER or MetaCyc_GHON_2276_MONOMER.
- H2O + a crotonyl-[acp] <-> a (R)-3-hydroxybutanoyl-[acp] in the intracellular. MNXR20006_i (EC 4.2.1.59), encoded by MetaCyc_GHON_246_MONOMER.
- H(+) + NADPH + 3-oxo-eicosatrienoyl-CoA <-> NADP(+) + 3-hydroxy-eicosatrienoyl-CoA in the intracellular. MNXR62733_i (EC 1.1.1.100), encoded by MetaCyc_GHON_29_MONOMER or MetaCyc_GHON_57_MONOMER or MetaCyc_GHON_953_MONOMER or MetaCyc_GHON_1078_MONOMER or MetaCyc_GHON_2261_MONOMER or MetaCyc_GHON_2276_MONOMER.
- H(+) + a cis-delta17-3-oxo-C36:1-[acp] + NADPH <-> a cis-delta17-3-hydroxyC36:1-[acp] + NADP(+) in the intracellular. MNXR64086_i (EC 1.1.1.100), encoded by MetaCyc_GHON_29_MONOMER or MetaCyc_GHON_57_MONOMER or MetaCyc_GHON_953_MONOMER or MetaCyc_GHON_1078_MONOMER or MetaCyc_GHON_2261_MONOMER or MetaCyc_GHON_2276_MONOMER.
- H(+) + a 3-oxo-cis-Δ9-hexadecenoyl-[acp] + NADPH <-> a 3R-hydroxy cis Δ9-hexadecenoyl-[acp] + NADP(+) in the intracellular. MNXR20969_i (EC 1.1.1.100), encoded by MetaCyc_GHON_29_MONOMER or MetaCyc_GHON_57_MONOMER or MetaCyc_GHON_953_MONOMER or MetaCyc_GHON_1078_MONOMER or MetaCyc_GHON_2261_MONOMER or MetaCyc_GHON_2276_MONOMER.
- a 3R-hydroxy cis Δ9-hexadecenoyl-[acp] <-> a trans-Δ3-cis-Δ9-hexadecenoyl-[acp] + H2O in the intracellular. MNXR20970_i (EC 4.2.1.59), no gene assigned.
- H(+) + a trans-Δ3-cis-Δ9-hexadecenoyl-[acp] + NADPH <-> NADP(+) + a palmitoleoyl-[acp] in the intracellular. MNXR20971_i (EC 1.3.1.10), no gene assigned.
- (KDO)2-(palmitoleoyl)-lipid IVA + holo-[acyl-carrier protein] <-> a palmitoleoyl-[acp] + (KDO)2-lipid IVA in the intracellular. MNXR37224_i (EC 2.3.1.-), no gene assigned.
- H2O + a palmitoleoyl-[acp] <-> H(+) + holo-[acyl-carrier protein] + palmitoleate in the intracellular. MNXR37888_i (EC 3.1.2.14), no gene assigned.
- intracellular S0 + holo-[acyl-carrier protein] <-> a perthiol + intracellular S0 in the intracellular. MNXR37479_i, no gene assigned.
- a DsrEFH complex + a perthiol <-> [DsrEFH complex] persulfide + holo-[acyl-carrier protein] in the intracellular. MNXR37480_i, no gene assigned.
- a DsrEFH complex + [DsrC] persulfide <-> [DsrEFH complex] persulfide + a DsrC sulfur carrier protein in the intracellular. MNXR21810_i, no gene assigned.
- a DsrC protein with an intramolecular disulfide bond <-> a DsrC sulfur carrier protein in the intracellular. MNXR21792_i, no gene assigned.
- a stearoyl-[acp] + CoA <-> stearoyl-CoA(4-) + holo-[acyl-carrier protein] in the intracellular. RXN3O-5304, encoded by MetaCyc_GHON_246_MONOMER.
- H(+) + holo-[acyl-carrier protein] + malonyl-CoA <-> CoA + a malonyl-[acp] in the intracellular. MNXR62017_i (EC 2.3.1.39), encoded by MetaCyc_GHON_246_MONOMER or MetaCyc_GHON_2262_MONOMER.
- CO(2) + a 3-oxo-myristoyl-[acp] + holo-[acyl-carrier protein] <-> a dodecanoyl-[acp] + a malonyl-[acp] in the intracellular. MNXR37884_i (EC 2.3.1.41), encoded by MetaCyc_GHON_31_MONOMER or MetaCyc_GHON_246_MONOMER or MetaCyc_GHON_1041_MONOMER or MetaCyc_GHON_2258_MONOMER.
- CO(2) + a 3-oxo-octanoyl-[acp] + holo-[acyl-carrier protein] <-> a malonyl-[acp] + a hexanoyl-[acp] in the intracellular. MNXR37881_i (EC 2.3.1.41), encoded by MetaCyc_GHON_31_MONOMER or MetaCyc_GHON_1041_MONOMER or MetaCyc_GHON_2258_MONOMER.
- CoA + CO(2) + a 3-oxo-behenoyl-[acp] <-> icosanoyl-CoA(4-) + a malonyl-[acp] in the intracellular. MNXR24531_i (EC 2.3.1.41), encoded by MetaCyc_GHON_31_MONOMER or MetaCyc_GHON_1041_MONOMER or MetaCyc_GHON_2258_MONOMER.
- CO(2) + a 3-oxo-decanoyl-[acp] + holo-[acyl-carrier protein] <-> an octanoyl-[acp] + a malonyl-[acp] in the intracellular. MNXR37882_i (EC 2.3.1.41), encoded by MetaCyc_GHON_31_MONOMER or MetaCyc_GHON_1041_MONOMER or MetaCyc_GHON_2258_MONOMER.
- H(+) + NADPH + a trans oct-2-enoyl-[acp] <-> NADP(+) + an octanoyl-[acp] in the intracellular. MNXR23869_i (EC 1.3.1.39), no gene assigned.
- H(+) + NADH(2-) + a trans oct-2-enoyl-[acp] <-> an octanoyl-[acp] + NAD(+) in the intracellular. MNXR23950_i (EC 1.3.1.9), encoded by MetaCyc_GHON_229_MONOMER or MetaCyc_GHON_614_MONOMER.
- H(+) + an octanoyl-[acp] + malonyl-CoA <-> CoA + CO(2) + a 3-oxo-decanoyl-[acp] in the intracellular. MNXR63794_i (EC 2.3.1.41), encoded by MetaCyc_GHON_31_MONOMER or MetaCyc_GHON_246_MONOMER or MetaCyc_GHON_1041_MONOMER or MetaCyc_GHON_2258_MONOMER.
- H(+) + NADPH + a 3-oxo-decanoyl-[acp] <-> NADP(+) + an (R)-3-hydroxydecanoyl-[acp] in the intracellular. MNXR23871_i (EC 1.1.1.100), no gene assigned.
- H2O + a trans-Δ2-decenoyl-[acp] <-> an (R)-3-hydroxydecanoyl-[acp] in the intracellular. MNXR20342_i (EC 4.2.1.59), encoded by MetaCyc_GHON_246_MONOMER.
- H(+) + NADPH + a 3-oxo-docosapentaenoyl [acp] <-> NADP(+) + 3R-hydroxy-docosapentaenoyl [acp] in the intracellular. MNXR62742_i (EC 1.1.1.100), encoded by MetaCyc_GHON_29_MONOMER or MetaCyc_GHON_57_MONOMER or MetaCyc_GHON_246_MONOMER or MetaCyc_GHON_953_MONOMER or MetaCyc_GHON_1078_MONOMER or MetaCyc_GHON_2261_MONOMER or MetaCyc_GHON_2276_MONOMER.
- H(+) + plastoquinone-9 + NADPH <-> plastoquinol-9 + NADP(+) in the intracellular. MNXR62581_i (EC 1.6.5.2), encoded by MetaCyc_GHON_1083_MONOMER.
- plastoquinol-9 + 9,9',15-tri-cis-zeta-carotene <-> plastoquinone-9 + 15,9'-di-cis-phytofluene in the intracellular. MNXR22015_i (EC 1.3.5.5), encoded by MetaCyc_GHON_2156_MONOMER.
- 2 plastoquinol-9 + dioxygen <-> 2 plastoquinone-9 + 2 H2O + 4 hnu in the intracellular. MNXR26753_i (EC 1.10.3.9), no gene assigned.
- plastoquinol-9 + 15,9'-di-cis-phytofluene <-> plastoquinone-9 + 15-cis-phytoene in the intracellular. MNXR22014_i (EC 1.3.5.5), encoded by MetaCyc_GHON_2156_MONOMER.
- 2 plastoquinol-9 + 9,9',15-tri-cis-zeta-carotene <-> 2 plastoquinone-9 + 15-cis-phytoene in the intracellular. MNXR21412_i (EC 1.3.5.5), encoded by MetaCyc_GHON_2156_MONOMER.
- 2 H(+) + plastoquinol-9 + 2 an oxidized plastocyanin <-> 4 H(+) + plastoquinone-9 + 2 a reduced plastocyanin in the intracellular. Plastoquinol:oxidized-plastocyanin oxidoreductase (EC 1.10.9.1, 1.10.99.1), no gene assigned.
- reduced ferredoxin + an oxidized plastocyanin <-> oxidized ferredoxin + hnu + a reduced plastocyanin in the intracellular. plastocyanin:ferredoxin oxidoreductase (light-dependent) (EC 1.97.1.12), no gene assigned.
- 3 H(+) + NH4(+) + 2 reduced ferredoxin + 2-oxoglutarate <-> 2 oxidized ferredoxin + H2O + L-glutamate in the intracellular. L-glutamate:ferredoxin oxidoreductase (deaminating) (EC 1.4.7.1), encoded by MetaCyc_GHON_2162_MONOMER.
- H(+) + 2 reduced ferredoxin + NADP(+) <-> 2 oxidized ferredoxin + NADPH in the intracellular. Ferredoxin:NADP+ oxidoreductase (EC 1.18.1.2), encoded by MetaCyc_GHON_1052_MONOMER.
- 2 reduced ferredoxin + NADP(+) + H(+) <-> 2 oxidized ferredoxin + NADPH in the intracellular. RXN-14040, encoded by MetaCyc_GHON_2054_MONOMER.
- a 5,10-methylene-tetrahydrofolate + ATP + L-glutamate <-> a 5,10-methylene-tetrahydrofolate + ADP + phosphate in the intracellular. MNXR37935_i (EC 6.3.2.17), no gene assigned.
- a tetrahydrofolate-glutamate + ATP + L-glutamate <-> a tetrahydrofolate-glutamate + ADP + phosphate in the intracellular. MNXR37108_i (EC 6.3.2.17), no gene assigned.
- H(+) + 2-oxoglutarate + an aminated amine donor <-> L-glutamate + a deaminated amine donor in the intracellular. MNXR62712_i (EC 2.6.1.-), no gene assigned.
- H(+) + an aminated amine donor + vanillin <-> vanillylamine + a deaminated amine donor in the intracellular. MNXR63637_i (EC 2.6.1.-), encoded by MetaCyc_GHON_1471_MONOMER.
- ATP + alpha-N-peptidyl-L-glutamate + L-glutamate <-> a [protein] α-L-glu-α-L-glu + ADP + phosphate in the intracellular. MNXR38010_i (EC 6.3.2.-), encoded by MetaCyc_GHON_793_MONOMER.
- 2 trans,trans,cis-Geranylgeranyl diphosphate <-> 2 diphosphate(3-) + 15-cis-phytoene in the intracellular. MNXR62927_i (EC 2.5.1.32), encoded by MetaCyc_GHON_981_MONOMER or MetaCyc_GHON_2030_MONOMER.
- H(+) + a 1,2-diacylglycerol-3-phosphate + CTP(3-) <-> diphosphate(3-) + a CDP-2,3,4-saturated-diacylglycerol in the intracellular. MNXR63932_i (EC 2.7.7.41), encoded by MetaCyc_GHON_963_MONOMER.
- diphosphate(3-) + a uridylylated PII protein <-> a PII protein + UTP (3-) in the intracellular. MNXR24870_i (EC 2.7.7.59), encoded by MetaCyc_GHON_426_MONOMER.
- H2O + an oxidized flavodoxin + dUTP(3-) <-> UTP (3-) + a reduced flavodoxin in the intracellular. MNXR24364_i, no gene assigned.
- H(+) + an oxidized flavodoxin + NADPH <-> a reduced flavodoxin + NADP(+) in the intracellular. MNXR20356_i (EC 1.18.1.2), encoded by MetaCyc_GHON_2054_MONOMER or MetaCyc_GHON_1052_MONOMER.
- H2O + dCTP(3-) + an oxidized flavodoxin <-> a reduced flavodoxin + CTP(3-) in the intracellular. MNXR24363_i, no gene assigned.
- H2O + dGTP(3-) + an oxidized flavodoxin <-> a reduced flavodoxin + GTP in the intracellular. MNXR24366_i, no gene assigned.
- 7-oxoheptanoyl-[acyl-carrier-protein]: + an oxidized flavodoxin + H2O <-> a pimelyl-[acp] + a reduced flavodoxin + H(+) in the intracellular. RXN-13837, no gene assigned.
- H(+) + a pimelyl-[acp] + methanol <-> a pimelyl-[acp] methyl ester + H2O in the intracellular. MNXR21513_i (EC 3.1.1.85), no gene assigned.
- H(+) + an enoylpimelyl-[acp] methyl ester + NADPH <-> a pimelyl-[acp] methyl ester + NADP(+) in the intracellular. MNXR21512_i (EC 1.3.1.10), no gene assigned.
- H(+) + a cis,cis-delta7,25-3-oxo-C44:2-[acp] + NADPH <-> a cis,cis-delta7,25-3-hydroxyC44:2-[acp] + NADP(+) in the intracellular. MNXR64056_i (EC 1.1.1.100), encoded by MetaCyc_GHON_29_MONOMER or MetaCyc_GHON_57_MONOMER or MetaCyc_GHON_953_MONOMER or MetaCyc_GHON_1078_MONOMER or MetaCyc_GHON_2261_MONOMER or MetaCyc_GHON_2276_MONOMER.
- H(+) + a quinone + NADPH <-> a quinol + NADP(+) in the intracellular. NADPH:quinone oxidoreductase (EC 1.6.5.10, 1.6.5.2), encoded by MetaCyc_GHON_1083_MONOMER.
- a quinone + (S)-malate <-> a quinol + oxaloacetate in the intracellular. MNXR37177_i (EC 1.1.5.4), encoded by MetaCyc_GHON_1073_MONOMER.
- a quinone + shikimate <-> a quinol + 3-Dehydroshikimate in the intracellular. MNXR64180_i (EC 1.1.5.8), encoded by MetaCyc_GHON_1635_MONOMER.
- a quinone + (-)-quinate <-> a quinol + (-)-3-dehydroquinate in the intracellular. quinate:quinone 3-oxidoreductase (EC 1.1.5.8), encoded by MetaCyc_GHON_1635_MONOMER.
- citrate <-> acetate + oxaloacetate in the intracellular. citrate oxaloacetate-lyase (forming acetate from the pro-S carboxymethyl group of citrate) (EC 4.1.3.6), encoded by GbCGDNIH1_0896.
- H(+) + thioredoxin + trioxidosulfanidosulfate(1-) + O-acetyl-L-serine zwitterion <-> thioredoxin disulfide + acetate + L-cysteine zwitterion + HSO(3)(-) in the intracellular. O3-acetyl-L-serine:thiosulfate 2-amino-2-carboxyethyltransferase (reducing, L-cysteine-forming) (EC 2.5.1.47, 2.5.1.49, 4.2.99.8), encoded by GbCGDNIH1_0906 or GbCGDNIH1_1397 or GbCGDNIH1_0510.
- H2O + 13-sophorosyloxydocosanoate 6',6''-diacetate <-> H(+) + acetate + 13-[O(2')-β-D-glucopyranosyl-β-D-glucopyranosyloxy]docosanoate O(6'')-acetate in the intracellular. MNXR61935_i (EC 3.1.1.6), encoded by MetaCyc_GHON_2425_MONOMER.
- H2O + 13-[O(2')-β-D-glucopyranosyl-β-D-glucopyranosyloxy]docosanoate O(6'')-acetate <-> H(+) + acetate + 13-[O(2')-β-D-glucopyranosyl-β-D-glucopyranosyloxy]docosanoate in the intracellular. MNXR61934_i (EC 3.1.1.6), encoded by MetaCyc_GHON_2425_MONOMER.
- a sophorosyloxyfatty acid 6',6''-diacetate: + H2O <-> a sophorosyloxyfatty acid O(6'')-acetate: + acetate + H(+) in the intracellular. RXN-13889, encoded by MetaCyc_GHON_2425_MONOMER.
- a sophorosyloxyfatty acid O(6'')-acetate: + H2O <-> a sophorosyloxyfatty acid: + acetate + H(+) in the intracellular. RXN-13890, encoded by MetaCyc_GHON_2425_MONOMER.
- H(+) + S-adenosyl-L-homocysteine + acetate + precorrin-6A <-> precorrin-5(8-) + S-adenosyl-L-methionine + H2O in the intracellular. MNXR32316_i (EC 2.1.1.152), no gene assigned.
- H(+) + S-adenosyl-L-homocysteine + cobalt-precorrin-3 <-> S-adenosyl-L-methionine + cobalt-precorrin-2 in the intracellular. MNXR37815_i (EC 2.1.1.151), encoded by MetaCyc_GHON_675_MONOMER.
- H(+) + S-adenosyl-L-homocysteine + ubiquinol-10 <-> S-adenosyl-L-methionine + 3-demethylubiquinol-10 in the intracellular. MNXR23725_i (EC 2.1.1.64), encoded by MetaCyc_GHON_612_MONOMER.
- S-adenosyl-L-homocysteine + N7-methylguanine46 in tRNA <-> guanine46 in tRNA + S-adenosyl-L-methionine in the intracellular. MNXR24845_i (EC 2.1.1.33), encoded by MetaCyc_GHON_2455_MONOMER.
- H(+) + S-adenosyl-L-homocysteine + ubiquinol-8 <-> S-adenosyl-L-methionine + 3-demethylubiquinol-8 in the intracellular. MNXR1632_i (EC 2.1.1.64), encoded by MetaCyc_GHON_612_MONOMER.
- H(+) + S-adenosyl-L-homocysteine + a phospholipid cyclopropane fatty acid <-> a phospholipid olefinic fatty acid + S-adenosyl-L-methionine in the intracellular. S-Adenosyl-L-methionine:unsaturated-phospholipid methyltransferase (cyclizing) (EC 2.1.1.79), encoded by MetaCyc_GHON_1440_MONOMER.
- H(+) + ubiquinol-7 + S-adenosyl-L-homocysteine <-> S-adenosyl-L-methionine + 3-demethylubiquinol-7 in the intracellular. MNXR23718_i (EC 2.1.1.64), no gene assigned.
- H(+) + S-adenosyl-L-homocysteine + ubiquinol-9 <-> S-adenosyl-L-methionine + 3-demethylubiquinol-9 in the intracellular. MNXR35271_i (EC 2.1.1.64), no gene assigned.
- H(+) + S-adenosyl-L-homocysteine + ubiquinol-6 <-> S-adenosyl-L-methionine + 3-demethylubiquinol-6 in the intracellular. MNXR13760_i (EC 2.1.1.64), encoded by MetaCyc_GHON_612_MONOMER.
- H(+) + 5-methylcytosine967 in 16S rRNA + S-adenosyl-L-homocysteine <-> cytosine967 in 16S rRNA + S-adenosyl-L-methionine in the intracellular. MNXR57390_i (EC 2.1.1.176), encoded by MetaCyc_GHON_1181_MONOMER or MetaCyc_GHON_1795_MONOMER.